GCA_000012845.1 (dienerlab/2026_strain_course): fatty acid elongation -- saturated
Organism: an organism or community that the file does not name
88 reactions and 8 genes.

reaction | equation | compartment | EC | gene rule | PMID
rxn05324_c0: Dodecanoyl-[acyl-carrier protein]:malonyl-CoA C-acyltransferase(decarboxylating, oxoacyl- and enoyl-reducing) | H+ + NADH + (2E)-Dodecenoyl-[acp] -> NAD + Dodecanoyl-ACP | cytosol | 2.3.1.85, 2.3.1.86 | CP000140_1_1632 or CP000140_1_2286 or CP000140_1_2777 or CP000140_1_2794 or CP000140_1_614 | -
rxn05345_c0: dodecanoyl-[acyl-carrier-protein]:malonyl-[acyl-carrier-protein] C-acyltransferase (decarboxylating) | H+ + Dodecanoyl-ACP + Malonyl-acyl-carrierprotein- -> CO2 + 3-oxotetradecanoyl-acp + ACP | cytosol | 2.3.1.85, 2.3.1.86 | CP000140_1_2286 or CP000140_1_2469 or CP000140_1_2777 or CP000140_1_2794 or CP000140_1_2848 or CP000140_1_614 | -
rxn05342_c0: (3R)-3-Hydroxytetradecanoyl-[acyl-carrier-protein]:NADP+ oxidoreductase | NADP + HMA <-> H+ + NADPH + 3-oxotetradecanoyl-acp | cytosol | 2.3.1.85, 2.3.1.86 | CP000140_1_2286 or CP000140_1_2777 or CP000140_1_2794 or CP000140_1_614 | -
rxn05329_c0: (3R)-3-Hydroxybutanoyl-[acyl-carrier-protein] hydro-lyase | (R)-3-Hydroxybutanoyl-[acyl-carrier protein] -> H2O + But-2-enoyl-[acyl-carrier protein] | cytosol | 4.2.1.59 | CP000140_1_2137 | -
rxn05322_c0: Butyryl-[acyl-carrier protein]:malonyl-CoA C-acyltransferase(decarboxylating, oxoacyl- and enoyl-reducing) | H+ + NADH + But-2-enoyl-[acyl-carrier protein] -> NAD + Butyryl-ACP | cytosol | 2.3.1.85, 2.3.1.86 | CP000140_1_1632 or CP000140_1_2286 or CP000140_1_2777 or CP000140_1_2794 or CP000140_1_614 | -
rxn05346_c0: butyryl-[acyl-carrier protein]:malonyl-[acyl-carrier-protein] C-acyltransferase (decarboxylating) | H+ + Butyryl-ACP + Malonyl-acyl-carrierprotein- -> CO2 + 3-Oxohexanoyl-[acp] + ACP | cytosol | 2.3.1.85, 2.3.1.86 | CP000140_1_2286 or CP000140_1_2469 or CP000140_1_2777 or CP000140_1_2794 or CP000140_1_2848 or CP000140_1_614 | -
rxn05337_c0: (3R)-3-Hydroxyhexanoyl-[acyl-carrier-protein]:NADP+ oxidoreductase | NADP + D-3-Hydroxyhexanoyl-[acp] <-> H+ + NADPH + 3-Oxohexanoyl-[acp] | cytosol | 2.3.1.85, 2.3.1.86 | CP000140_1_2286 or CP000140_1_2777 or CP000140_1_2794 or CP000140_1_614 | -
rxn05353_c0: Butyryl-[acyl-carrier protein]:malonyl-CoA C-acyltransferase(decarboxylating, oxoacyl- and enoyl-reducing and thioester-hydrolysing) | H+ + NADPH + But-2-enoyl-[acyl-carrier protein] -> NADP + Butyryl-ACP | cytosol | 1.3.1.10, 1.3.1.104, 1.3.1.39 | CP000140_1_1632 | -
rxn07981_c0: 3-hydroxyacyl-[acyl-carrier-protein] dehydratase (n-C4:0) | (R)-3-Hydroxyacyl-[acyl-carrier protein] <-> H2O + But-2-enoyl-[acyl-carrier protein] | cytosol | 4.2.1.59 | CP000140_1_2137 | -
rxn05330_c0: (3R)-3-Hydroxybutanoyl-[acyl-carrier-protein] hydro-lyase | D-3-Hydroxyhexanoyl-[acp] <-> H2O + (2E)-Hexenoyl-[acp] | cytosol | 2.3.1.85, 2.3.1.86 | CP000140_1_2137 or CP000140_1_2286 or CP000140_1_2777 or CP000140_1_2794 or CP000140_1_614 | -
rxn05326_c0: Hexanoyl-[acyl-carrier protein]:malonyl-CoA C-acyltransferase(decarboxylating, oxoacyl- and enoyl-reducing) | H+ + NADH + (2E)-Hexenoyl-[acp] -> NAD + Hexanoyl-ACP | cytosol | 2.3.1.85, 2.3.1.86 | CP000140_1_1632 or CP000140_1_2286 or CP000140_1_2777 or CP000140_1_2794 or CP000140_1_614 | -
rxn05350_c0: hexanoyl-[acyl-carrier protein]:malonyl-[acyl-carrier-protein] C-acyltransferase (decarboxylating) | H+ + Hexanoyl-ACP + Malonyl-acyl-carrierprotein- -> CO2 + 3-oxooctanoyl-acp + ACP | cytosol | 2.3.1.85, 2.3.1.86 | CP000140_1_2286 or CP000140_1_2469 or CP000140_1_2777 or CP000140_1_2794 or CP000140_1_2848 or CP000140_1_614 | -
rxn05341_c0: (3R)-3-Hydroxyoctanoyl-[acyl-carrier-protein]:NADP+ oxidoreductase | NADP + (R)-3-Hydroxyoctanoyl-[acyl-carrier protein] <-> H+ + NADPH + 3-oxooctanoyl-acp | cytosol | 2.3.1.85, 2.3.1.86 | CP000140_1_2286 or CP000140_1_2777 or CP000140_1_2794 or CP000140_1_614 | -
rxn05357_c0: Hexanoyl-[acyl-carrier protein]:oxoacyl- and enoyl-reducing and thioester-hydrolysing) | H+ + NADPH + (2E)-Hexenoyl-[acp] -> NADP + Hexanoyl-ACP | cytosol | 2.3.1.85, 2.3.1.86 | CP000140_1_1632 or CP000140_1_2286 or CP000140_1_2777 or CP000140_1_2794 or CP000140_1_614 | -
rxn05332_c0: (3R)-3-Hydroxypalmitoyl-[acyl-carrier-protein] hydro-lyase | R-3-hydroxypalmitoyl-acyl-carrierprotein- <-> H2O + (2E)-Hexadecenoyl-[acp] | cytosol | 2.3.1.85, 2.3.1.86 | CP000140_1_2137 or CP000140_1_2286 or CP000140_1_2777 or CP000140_1_2794 or CP000140_1_614 | -
rxn05328_c0: Hexadecanoyl-[acyl-carrier protein]:malonyl-CoA C-acyltransferase(decarboxylating, oxoacyl- and enoyl-reducing) | H+ + NADH + (2E)-Hexadecenoyl-[acp] -> NAD + hexadecanoyl-acp | cytosol | 2.3.1.85, 2.3.1.86 | CP000140_1_1632 or CP000140_1_2286 or CP000140_1_2777 or CP000140_1_2794 or CP000140_1_614 | -
rxn05354_c0: Hexadecanoyl-[acyl-carrier protein:malonyl-CoA C-acyltransferase(decarboxylating, oxoacyl- and enoyl-reducing and thioester-hydrolysing) | H+ + NADPH + (2E)-Hexadecenoyl-[acp] -> NADP + hexadecanoyl-acp | cytosol | 2.3.1.85, 2.3.1.86 | CP000140_1_1632 or CP000140_1_2286 or CP000140_1_2777 or CP000140_1_2794 or CP000140_1_614 | -
rxn08392_c0: trans hexadecenoyl-[acp] reductase | H+ + NADH + (2E)-Hexadecenoyl-[acp] -> NAD + Palmitoyl-ACP | cytosol | 1.3.1.9 | CP000140_1_1632 | -
rxn08001_c0: 3-oxoacyl-[acyl-carrier-protein] synthase (n-C18:0) | H+ + Malonyl-acyl-carrierprotein- + Palmitoyl-ACP -> CO2 + ACP + 3-Oxooctadecanoyl-[acyl-carrier protein] | cytosol | 2.3.1.179, 2.3.1.41 | CP000140_1_2848 | -
rxn07992_c0: 3-oxoacyl-[acyl-carrier-protein] reductase (n-C18:0) | H+ + NADPH + 3-Oxooctadecanoyl-[acyl-carrier protein] <-> NADP + R-3-Hydroxyoctadecanoyl-acyl-carrierprotein- | cytosol | 1.1.1.100 | - | -
rxn07979_c0: 3-hydroxyacyl-[acyl-carrier-protein] dehydratase (n-C18:0) | R-3-Hydroxyoctadecanoyl-acyl-carrierprotein- -> H2O + trans-octadec-2-enoyl-[acyl-carrier protein] | cytosol | 4.2.1.59 | CP000140_1_2137 | -
rxn08393_c0: trans hexadecenoyl-[acp] reductase (NADPH, B-specific) | H+ + NADPH + (2E)-Hexadecenoyl-[acp] <-> NADP + Palmitoyl-ACP | cytosol | 1.3.1.10, 1.3.1.104, 1.3.1.39 | CP000140_1_1632 | -
rxn05334_c0: (3R)-3-Hydroxybutanoyl-[acyl-carrier-protein] hydro-lyase | (R)-3-Hydroxyoctanoyl-[acyl-carrier protein] -> H2O + (2E)-Octenoyl-[acp] | cytosol | 2.3.1.85, 2.3.1.86 | CP000140_1_2137 or CP000140_1_2286 or CP000140_1_2777 or CP000140_1_2794 or CP000140_1_614 | -
rxn05325_c0: Octanoyl-[acyl-carrier protein]:malonyl-CoA C-acyltransferase(decarboxylating, oxoacyl- and enoyl-reducing) | H+ + NADH + (2E)-Octenoyl-[acp] -> NAD + Octanoyl-ACP | cytosol | 2.3.1.85, 2.3.1.86 | CP000140_1_1632 or CP000140_1_2286 or CP000140_1_2777 or CP000140_1_2794 or CP000140_1_614 | -
rxn05343_c0: Octanoyl-[acyl-carrier protein]:malonyl-[acyl-carrier-protein] C-acyltransferase (decarboxylating) | H+ + Octanoyl-ACP + Malonyl-acyl-carrierprotein- -> CO2 + 3-oxodecanoyl-acp + ACP | cytosol | 2.3.1.85, 2.3.1.86 | CP000140_1_2286 or CP000140_1_2469 or CP000140_1_2777 or CP000140_1_2794 or CP000140_1_2848 or CP000140_1_614 | -
rxn05338_c0: (3R)-3-Hydroxydecanoyl-[acyl-carrier-protein]:NADP+ oxidoreductase | H+ + NADPH + 3-oxodecanoyl-acp -> NADP + (R)-3-Hydroxydecanoyl-[acyl-carrier protein] | cytosol | 2.3.1.85, 2.3.1.86 | CP000140_1_2286 or CP000140_1_2777 or CP000140_1_2794 or CP000140_1_614 | -
rxn05333_c0: (3R)-3-Hydroxybutanoyl-[acyl-carrier-protein] hydro-lyase | (R)-3-Hydroxydecanoyl-[acyl-carrier protein] <-> H2O + (2E)-Decenoyl-[acp] | cytosol | 2.3.1.85, 2.3.1.86 | CP000140_1_2137 or CP000140_1_2286 or CP000140_1_2777 or CP000140_1_2794 or CP000140_1_614 | -
rxn05327_c0: Decanoyl-[acyl-carrier protein]:malonyl-CoA C-acyltransferase(decarboxylating, oxoacyl- and enoyl-reducing) | H+ + NADH + (2E)-Decenoyl-[acp] -> NAD + Decanoyl-ACP | cytosol | 2.3.1.85, 2.3.1.86 | CP000140_1_1632 or CP000140_1_2286 or CP000140_1_2777 or CP000140_1_2794 or CP000140_1_614 | -
rxn05348_c0: Decanoyl-[acyl-carrier protein]:malonyl-[acyl-carrier-protein] C-acyltransferase (decarboxylating) | H+ + Decanoyl-ACP + Malonyl-acyl-carrierprotein- -> CO2 + 3-oxododecanoyl-acp + ACP | cytosol | 2.3.1.85, 2.3.1.86 | CP000140_1_2286 or CP000140_1_2469 or CP000140_1_2777 or CP000140_1_2794 or CP000140_1_2848 or CP000140_1_614 | -
rxn05340_c0: (3R)-3-Hydroxydodecanoyl-[acyl-carrier-protein]:NADP+ oxidoreductase | NADP + D-3-Hydroxydodecanoyl-[acp] <-> H+ + NADPH + 3-oxododecanoyl-acp | cytosol | 2.3.1.85, 2.3.1.86 | CP000140_1_2286 or CP000140_1_2777 or CP000140_1_2794 or CP000140_1_614 | -
rxn05356_c0: Decanoyl-[acyl-carrier protein]:malonyl-CoA C-acyltransferase(decarboxylating, oxoacyl- and enoyl-reducing and thioester-hydrolysing) | H+ + NADPH + (2E)-Decenoyl-[acp] -> NADP + Decanoyl-ACP | cytosol | 2.3.1.85, 2.3.1.86 | CP000140_1_1632 or CP000140_1_2286 or CP000140_1_2777 or CP000140_1_2794 or CP000140_1_614 | -
rxn05352_c0: Octanoyl-[acyl-carrier protein]:malonyl-CoA C-acyltransferase(decarboxylating, oxoacyl- and enoyl-reducing and thioester-hydrolysing) | H+ + NADPH + (2E)-Octenoyl-[acp] -> NADP + Octanoyl-ACP | cytosol | 2.3.1.85, 2.3.1.86 | CP000140_1_1632 or CP000140_1_2286 or CP000140_1_2777 or CP000140_1_2794 or CP000140_1_614 | -
rxn05335_c0: (3R)-3-Hydroxypalmitoyl-[acyl-carrier-protein] hydro-lyase | HMA <-> H2O + (2E)-Tetradecenoyl-[acp] | cytosol | 2.3.1.85, 2.3.1.86 | CP000140_1_2137 or CP000140_1_2286 or CP000140_1_2777 or CP000140_1_2794 or CP000140_1_614 | -
rxn05323_c0: Tetradecanoyl-[acyl-carrier protein]:malonyl-CoA C-acyltransferase(decarboxylating, oxoacyl- and enoyl-reducing) | H+ + NADH + (2E)-Tetradecenoyl-[acp] -> NAD + Myristoyl-ACP | cytosol | 2.3.1.85, 2.3.1.86 | CP000140_1_1632 or CP000140_1_2286 or CP000140_1_2777 or CP000140_1_2794 or CP000140_1_614 | -
rxn05344_c0: Tetradecanoyl-[acyl-carrier protein]:malonyl-[acyl-carrier-protein] C-acyltransferase (decarboxylating) | H+ + Myristoyl-ACP + Malonyl-acyl-carrierprotein- -> CO2 + 3-oxohexadecanoyl-acp + ACP | cytosol | 2.3.1.85, 2.3.1.86 | CP000140_1_2286 or CP000140_1_2469 or CP000140_1_2777 or CP000140_1_2794 or CP000140_1_2848 or CP000140_1_614 | -
rxn05336_c0: (3R)-3-Hydroxypalmitoyl-[acyl-carrier-protein]:NADP+ oxidoreductase | NADP + R-3-hydroxypalmitoyl-acyl-carrierprotein- <-> H+ + NADPH + 3-oxohexadecanoyl-acp | cytosol | 2.3.1.85, 2.3.1.86 | CP000140_1_2286 or CP000140_1_2777 or CP000140_1_2794 or CP000140_1_614 | -
rxn05351_c0: Tetradecanoyl-[acyl-carrier protein]:malonyl-CoA C-acyltransferase(decarboxylating, oxoacyl- and enoyl-reducing and thioester-hydrolysing) | H+ + NADPH + (2E)-Tetradecenoyl-[acp] -> NADP + Myristoyl-ACP | cytosol | 2.3.1.85, 2.3.1.86 | CP000140_1_1632 or CP000140_1_2286 or CP000140_1_2777 or CP000140_1_2794 or CP000140_1_614 | -
rxn05339_c0: (3R)-3-Hydroxybutanoyl-[acyl-carrier protein]:NADP+ oxidoreductase | NADP + (R)-3-Hydroxybutanoyl-[acyl-carrier protein] <-> H+ + NADPH + Acetoacetyl-ACP | cytosol | 2.3.1.85, 2.3.1.86 | CP000140_1_2286 or CP000140_1_2777 or CP000140_1_2794 or CP000140_1_614 | -
rxn05347_c0: Acyl-[acyl-carrier-protein]:malonyl-[acyl-carrier-protein] C-acyltransferase (decarboxylating) | H+ + Malonyl-acyl-carrierprotein- + Acetyl-ACP -> CO2 + Acetoacetyl-ACP + ACP | cytosol | 2.3.1.85, 2.3.1.86 | CP000140_1_2286 or CP000140_1_2469 or CP000140_1_2777 or CP000140_1_2794 or CP000140_1_2848 or CP000140_1_614 | -
rxn05355_c0: Dodecanoyl-[acyl-carrier protein]: malonyl-CoA C-acyltransferase(decarboxylating, oxoacyl- and enoyl-reducing and thioester-hydrolysing) | H+ + NADPH + (2E)-Dodecenoyl-[acp] -> NADP + Dodecanoyl-ACP | cytosol | 2.3.1.85, 2.3.1.86 | CP000140_1_1632 or CP000140_1_2286 or CP000140_1_2777 or CP000140_1_2794 or CP000140_1_614 | -
rxn05360_c0: 4-methyl-3-oxo-hexanoyl-ACP:NADP+ oxidoreductase | H+ + NADPH + 4-methyl-3-oxo-hexanoyl-ACP <-> NADP + 4-methyl-3-hydroxy-hexanoyl-ACP | cytosol | 1.1.1.100 | - | -
rxn05364_c0: 6-methyl-3-oxo-octanoyl-ACP:NADP+ oxidoreductase | H+ + NADPH + 6-methyl-3-oxo-octanoyl-ACP <-> NADP + 6-methyl-3-hydroxy-octanoyl-ACP | cytosol | 1.1.1.100 | - | -
rxn05368_c0: 8-methyl-3-oxo-decanoyl-ACP:NADP+ oxidoreductase | H+ + NADPH + 8-methyl-3-oxo-decanoyl-ACP <-> NADP + 8-methyl-3-hydroxy-decanoyl-ACP | cytosol | 1.1.1.100 | - | -
rxn05372_c0: 10-methyl-3-oxo-dodecanoyl-ACP:NADP+ oxidoreductase | H+ + NADPH + 10-methyl-3-oxo-dodecanoyl-ACP <-> NADP + 10-methyl-3-hydroxy-dodecanoyl-ACP | cytosol | 1.1.1.100 | - | -
rxn05376_c0: 12-methyl-3-oxo-tetra-decanoyl-ACP:NADP+ oxidoreductase | H+ + NADPH + 12-methyl-3-oxo-tetra-decanoyl-ACP <-> NADP + 12-methyl-3-hydroxy-tetra-decanoyl-ACP | cytosol | 1.1.1.100 | - | -
rxn05380_c0: 14-methyl-3-oxo-hexa-decanoyl-ACP:NADP+ oxidoreductase | H+ + NADPH + 14-methyl-3-oxo-hexa-decanoyl-ACP <-> NADP + 14-methyl-3-hydroxy-hexa-decanoyl-ACP | cytosol | 1.1.1.100 | - | -
rxn05385_c0: 5-methyl-3-oxo-hexanoyl-ACP:NADP+ oxidoreductase | H+ + NADPH + 5-methyl-3-oxo-hexanoyl-ACP <-> NADP + 5-methyl-3-hydroxy-hexanoyl-ACP | cytosol | 1.1.1.100 | - | -
rxn05389_c0: 7-methyl-3-oxo-octanoyl-ACP:NADP+ oxidoreductase | H+ + NADPH + 7-methyl-3-oxo-octanoyl-ACP <-> NADP + 7-methyl-3-hydroxy-octanoyl-ACP | cytosol | 1.1.1.100 | - | -
rxn05393_c0: 9-methyl-3-oxo-decanoyl-ACP:NADP+ oxidoreductase | H+ + NADPH + 9-methyl-3-oxo-decanoyl-ACP <-> NADP + 9-methyl-3-hydroxy-decanoyl-ACP | cytosol | 1.1.1.100 | - | -
rxn05397_c0: 11-methyl-3-oxo-dodecanoyl-ACP:NADP+ oxidoreductase | H+ + NADPH + 11-methyl-3-oxo-dodecanoyl-ACP <-> NADP + 11-methyl-3-hydroxy-dodecanoyl-ACP | cytosol | 1.1.1.100 | - | -
rxn05401_c0: 13-methyl-3-oxo-tetra-decanoyl-ACP:NADP+ oxidoreductase | H+ + NADPH + 13-methyl-3-oxo-tetra-decanoyl-ACP <-> NADP + 13-methyl-3-hydroxy-tetra-decanoyl-ACP | cytosol | 1.1.1.100 | - | -
rxn05405_c0: 15-methyl-3-oxo-hexa-decanoyl-ACP:NADP+ oxidoreductase | H+ + NADPH + 15-methyl-3-oxo-hexa-decanoyl-ACP <-> NADP + 15-methyl-3-hydroxy-hexa-decanoyl-ACP | cytosol | 1.1.1.100 | - | -
rxn05410_c0: 4-methyl-3-oxo-pentanoyl-ACP:NADP+ oxidoreductase | H+ + NADPH + 4-methyl-3-oxo-pentanoyl-ACP <-> NADP + 4-methyl-3-hydroxy-pentanoyl-ACP | cytosol | 1.1.1.100 | - | -
rxn05414_c0: 6-methyl-3-oxo-heptanoyl-ACP:NADP+ oxidoreductase | H+ + NADPH + 6-methyl-3-oxo-heptanoyl-ACP <-> NADP + 6-methyl-3-hydroxy-heptanoyl-ACP | cytosol | 1.1.1.100 | - | -
rxn05418_c0: 8-methyl-3-oxo-nonanoyl-ACP:NADP+ oxidoreductase | H+ + NADPH + 8-methyl-3-oxo-nonanoyl-ACP <-> NADP + 8-methyl-3-hydroxy-nonanoyl-ACP | cytosol | 1.1.1.100 | - | -
rxn05422_c0: 10-methyl-3-oxo-undecanoyl-ACP:NADP+ oxidoreductase | H+ + NADPH + 10-methyl-3-oxo-undecanoyl-ACP <-> NADP + 10-methyl-3-hydroxy-undecanoyl-ACP | cytosol | 1.1.1.100 | - | -
rxn05426_c0: 12-methyl-3-oxo-tridecanoyl-ACP:NADP+ oxidoreductase | H+ + NADPH + 12-methyl-3-oxo-tridecanoyl-ACP <-> NADP + 12-methyl-3-hydroxy-tridecanoyl-ACP | cytosol | 1.1.1.100 | - | -
rxn05430_c0: 14-methyl-3-oxo-pentadecanoyl-ACP:NADP+ oxidoreductase | H+ + NADPH + 14-methyl-3-oxo-pentadecanoyl-ACP <-> NADP + 14-methyl-3-hydroxy-pentadecanoyl-ACP | cytosol | 1.1.1.100 | - | -
rxn05461_c0: 3-Hydroxyoctodecanoyl-ACP:NADP+ oxidoreductase | H+ + NADPH + 3-Oxooctodecanoyl-ACP <-> NADP + 3-Hydroxyoctodecanoyl-ACP | cytosol | 1.1.1.100 | - | -
rxn05994_c0: acyl-[acyl-carrier-protein]:NAD+ oxidoreductase | H+ + NADH + trans-2,3-Dehydroacyl-[acyl-carrier protein] -> NAD + Acyl-[acyl-carrier protein] | cytosol | 1.3.1.9 | CP000140_1_1632 | -
rxn05995_c0: Acyl-[acyl-carrier protein]:NADP+ oxidoreductase (A-specific) | H+ + NADPH + trans-2,3-Dehydroacyl-[acyl-carrier protein] -> NADP + Acyl-[acyl-carrier protein] | cytosol | 1.3.1.10, 1.3.1.104, 1.3.1.39 | CP000140_1_1632 | -
rxn06698_c0: (3R)-3-Hydroxypalmitoyl-[acyl-carrier protein] hydro-lyase | R-3-hydroxypalmitoyl-acyl-carrierprotein- <-> H2O + 2-Hexadecenoyl-[acyl-carrier protein] | cytosol | 4.2.1.59 | CP000140_1_2137 | -
rxn07579_c0: rxn07579 | H+ + NADH + (2E)-Octadecenoyl-[acp] -> NAD + Stearoyl-[acyl-carrier protein] | cytosol | 1.3.1.9 | CP000140_1_1632 | -
rxn07997_c0: 3-oxoacyl-[acyl-carrier-protein] synthase (n-C12:1) | H+ + Malonyl-acyl-carrierprotein- + cis-dec-3-enoyl-[acyl-carrier protein] -> CO2 + ACP + 3-oxo-cis-dodec-5-enoyl-[acyl-carrier protein] | cytosol | 2.3.1.179, 2.3.1.41 | CP000140_1_2848 | -
rxn07987_c0: 3-oxoacyl-[acyl-carrier-protein] reductase (n-C12:1) | H+ + NADPH + 3-oxo-cis-dodec-5-enoyl-[acyl-carrier protein] <-> NADP + (R)-3-hydroxy-cis-dodec-5-enoyl-[acyl-carrier protein] | cytosol | 1.1.1.100 | - | -
rxn07976_c0: 3-hydroxyacyl-[acyl-carrier-protein] dehydratase (n-C12:1) | (R)-3-hydroxy-cis-dodec-5-enoyl-[acyl-carrier protein] -> H2O + trans-3-cis-5-dodecenoyl-[acyl-carrier protein] | cytosol | 4.2.1.59 | CP000140_1_2137 | -
rxn08386_c0: enoyl-[acyl-carrier-protein] reductase (NADH) (n-C12:1) | H+ + NADH + trans-3-cis-5-dodecenoyl-[acyl-carrier protein] <-> NAD + cis-dodec-5-enoyl-[acyl-carrier protein] | cytosol | 1.3.1.9 | CP000140_1_1632 | -
rxn07998_c0: 3-oxoacyl-[acyl-carrier-protein] synthase (n-C14:1) | H+ + Malonyl-acyl-carrierprotein- + cis-dodec-5-enoyl-[acyl-carrier protein] -> CO2 + ACP + 3-oxo-cis-myristol-7-eoyl-[acyl-carrier protein] | cytosol | 2.3.1.179, 2.3.1.41 | CP000140_1_2848 | -
rxn07989_c0: 3-oxoacyl-[acyl-carrier-protein] reductase (n-C14:1) | H+ + NADPH + 3-oxo-cis-myristol-7-eoyl-[acyl-carrier protein] <-> NADP + (R)-3-hydroxy-cis-myristol-7-eoyl-[acyl-carrier protein] | cytosol | 1.1.1.100 | - | -
rxn07977_c0: 3-hydroxyacyl-[acyl-carrier-protein] dehydratase (n-C14:1) | (R)-3-hydroxy-cis-myristol-7-eoyl-[acyl-carrier protein] -> H2O + trans-3-cis-7-myristoleoyl-[acyl-carrier protein] | cytosol | 4.2.1.59 | CP000140_1_2137 | -
rxn08390_c0: enoyl-[acyl-carrier-protein] reductase (NADH) (n-C14:1) | H+ + NADH + trans-3-cis-7-myristoleoyl-[acyl-carrier protein] <-> NAD + Tetradecenoyl-ACP | cytosol | 1.3.1.9 | CP000140_1_1632 | -
rxn08000_c0: 3-oxoacyl-[acyl-carrier-protein] synthase (n-C16:1) | H+ + Malonyl-acyl-carrierprotein- + Tetradecenoyl-ACP -> CO2 + ACP + 3-oxo-cis-palm-9-eoyl-[acyl-carrier protein] | cytosol | 2.3.1.179, 2.3.1.41 | CP000140_1_2848 | -
rxn07991_c0: 3-oxoacyl-[acyl-carrier-protein] reductase (n-C16:1) | H+ + NADPH + 3-oxo-cis-palm-9-eoyl-[acyl-carrier protein] <-> NADP + (R)-3-hydroxy-cis-palm-9-eoyl-[acyl-carrier protein] | cytosol | 1.1.1.100 | - | -
rxn07978_c0: 3-hydroxyacyl-[acyl-carrier-protein] dehydratase (n-C16:1) | (R)-3-hydroxy-cis-palm-9-eoyl-[acyl-carrier protein] -> H2O + trans-3-cis-9-palmitoleoyl-[acyl-carrier protein] | cytosol | 4.2.1.59 | CP000140_1_2137 | -
rxn08394_c0: enoyl-[acyl-carrier-protein] reductase (NADH) (n-C16:1) | H+ + NADH + trans-3-cis-9-palmitoleoyl-[acyl-carrier protein] <-> NAD + Hexadecenoyl-ACP | cytosol | 1.3.1.9 | CP000140_1_1632 | -
rxn08002_c0: 3-oxoacyl-[acyl-carrier-protein] synthase (n-C18:1) | H+ + Malonyl-acyl-carrierprotein- + Hexadecenoyl-ACP -> CO2 + ACP + 3-oxo-cis-vacc-11-enoyl-[acyl-carrier protein] | cytosol | 2.3.1.179, 2.3.1.41 | CP000140_1_2848 | -
rxn07993_c0: 3-oxoacyl-[acyl-carrier-protein] reductase (n-C18:1) | H+ + NADPH + 3-oxo-cis-vacc-11-enoyl-[acyl-carrier protein] <-> NADP + (R)-3-hydroxy-cis-vacc-11-enoyl-[acyl-carrier protein] | cytosol | 1.1.1.100 | - | -
rxn07980_c0: 3-hydroxyacyl-[acyl-carrier-protein] dehydratase (n-C18:1) | (R)-3-hydroxy-cis-vacc-11-enoyl-[acyl-carrier protein] -> H2O + trans-3-cis-11-vacceoyl-[acyl-carrier protein] | cytosol | 4.2.1.59 | CP000140_1_2137 | -
rxn08398_c0: enoyl-[acyl-carrier-protein] reductase (NADH) (n-C18:1) | H+ + NADH + trans-3-cis-11-vacceoyl-[acyl-carrier protein] <-> NAD + Octadecenoyl-ACP | cytosol | 1.3.1.9 | CP000140_1_1632 | -
rxn08399_c0: enoyl-[acyl-carrier-protein] reductase (NADPH) (n-C18:1) | H+ + NADPH + trans-3-cis-11-vacceoyl-[acyl-carrier protein] <-> NADP + Octadecenoyl-ACP | cytosol | 1.3.1.10, 1.3.1.104, 1.3.1.39 | CP000140_1_1632 | -
rxn08395_c0: enoyl-[acyl-carrier-protein] reductase (NADPH) (n-C16:1) | H+ + NADPH + trans-3-cis-9-palmitoleoyl-[acyl-carrier protein] <-> NADP + Hexadecenoyl-ACP | cytosol | 1.3.1.10, 1.3.1.104, 1.3.1.39 | CP000140_1_1632 | -
rxn08391_c0: enoyl-[acyl-carrier-protein] reductase (NADPH) (n-C14:1) | H+ + NADPH + trans-3-cis-7-myristoleoyl-[acyl-carrier protein] <-> NADP + Tetradecenoyl-ACP | cytosol | 1.3.1.10, 1.3.1.104, 1.3.1.39 | CP000140_1_1632 | -
rxn08387_c0: enoyl-[acyl-carrier-protein] reductase (NADPH) (n-C12:1) | H+ + NADPH + trans-3-cis-5-dodecenoyl-[acyl-carrier protein] <-> NADP + cis-dodec-5-enoyl-[acyl-carrier protein] | cytosol | 1.3.1.10, 1.3.1.104, 1.3.1.39 | CP000140_1_1632 | -
rxn13667_c0: b-ketoacyl synthetase (Iso-C14:0) | 12 H+ + 8 NADPH + 4 Malonyl-acyl-carrierprotein- + Iso-C6:0 ACP -> 4 CO2 + 4 H2O + 8 NADP + 4 ACP + Iso-C14:0 ACP | cytosol | 2.3.1.179, 2.3.1.41 | CP000140_1_2848 | -
rxn13668_c0: b-ketoacyl synthetase (Iso-C15:0) | 12 H+ + 8 NADPH + 4 Malonyl-acyl-carrierprotein- + Iso-C7:0 ACP -> 4 CO2 + 4 H2O + 8 NADP + 4 ACP + iso-C15:0 ACP | cytosol | 2.3.1.179, 2.3.1.41 | CP000140_1_2848 | -
rxn13669_c0: b-ketoacyl synthetase (C15:0) | 15 H+ + 10 NADPH + 5 Malonyl-acyl-carrierprotein- + Fatty Acid (n-C5:0 ACP) -> 5 CO2 + 5 H2O + 10 NADP + 5 ACP + pentadecanoyl-ACP (n-C15:0ACP) | cytosol | 2.3.1.179, 2.3.1.41 | CP000140_1_2848 | -
rxn13671_c0: b-ketoacyl synthetase (Iso-C16:0) | 15 H+ + 10 NADPH + 5 Malonyl-acyl-carrierprotein- + Iso-C6:0 ACP -> 5 CO2 + 5 H2O + 10 NADP + 5 ACP + Iso-C16:0 ACP | cytosol | 2.3.1.179, 2.3.1.41 | CP000140_1_2848 | -
rxn13673_c0: b-ketoacyl synthetase (C17:0) | 18 H+ + 12 NADPH + 6 Malonyl-acyl-carrierprotein- + Fatty Acid (n-C5:0 ACP) -> 6 CO2 + 6 H2O + 12 NADP + 6 ACP + heptadecanoyl-ACP (n-C17:0ACP) | cytosol | 2.3.1.179, 2.3.1.41 | CP000140_1_2848 | -

Genes: CP000140_1_1632, CP000140_1_2286, CP000140_1_2777, CP000140_1_2794, CP000140_1_614, CP000140_1_2137, CP000140_1_2469, CP000140_1_2848